# Hexuronide and Hexuronate Degradation (SMP0439654)

Organism: Yersinia frederiksenii ATCC 33641
Category: Metabolite Pathway / Metabolic
Propagated by homology from SMP0000854

## Description
Beta-D-glucuronosides, D-glucuronate and D-fructuronate can be used as a source of carbon for E.coli. They are imported into E.coli's periplasmic space by membrane-associated protein (UidC/gusC), and are further imported into cytoplasm by hydrogen symporter. Beta-glucuronides undergoes hydrolysis by beta-D-glucuronidase to form D-glucuronate. D-glucuronate is isomerized by D-glucuronate isomerase to form D-fructuronate. D-fructuronate is further reduced to D-mannonate by D-mannonate oxidoreductase. D-mannonate dehydratase dehydrated to yield 2-dehydro-3-deoxy-D-gluconate. At this point, a common enzyme, 2-keto-3-deoxygluconokinase, phosphorylates 2-dehydro-3-deoxy-D-gluconate to yield 2-dehydro-3-deoxy-D-gluconate-6-phosphate. This product is then process by KHG/KDPG aldolase which in turn produces D-Glyceraldehyde 3-phosphate and Pyruvic Acid which then go into their respective sub pathways: glycolysis and pyruvate dehydrogenase. The pathway can also start from 3 other points: a hydrogen ion symporter (gluconate/fructuronate transporter GntP) of D-fructuronate, a hydrogen ion symporter (Hexuronate transporter) of aldehydo-D-galacturonate that spontaneously turns into D-tagaturonate. This compound can also be obtained by the reaction of aldehydo-L-galactonate with a NAD dependent l-galactonate oxidoreductase resulting in the release of NADH, hydrogen ion. Tagaturonate then undergoes an NADH-dependent reduction to D-altronate through an altronate oxidoreductase. D-altronate undergoes dehydration to yield 2-dehydro-3-deoxy-D-gluconate, the third and last point where the reaction can start from a hydrogen symporter of a 2-dehydro-3-deoy-D-gluconate.